ecMouseGEM (ecModels, model): Fatty acid desaturation (odd-chain)
Organism: an organism that the file does not name
6 reactions and 2 genes.

1. (arm)
   H+ + heptadecanoyl-CoA + NADPH + O2 => pmet_MA-R02288  (cytosol)
   Genes: Scd1 or Scd2

2. (No1)
   0.00079365 prot_P13516 + pmet_MA-R02288 => (10Z)-heptadecenoyl-CoA + 2 H2O + NADP+  (cytosol)
   Genes: Scd1

3. (No2)
   0.00079365 prot_P13011 + pmet_MA-R02288 => (10Z)-heptadecenoyl-CoA + 2 H2O + NADP+  (cytosol)
   Genes: Scd2

4. (arm)
   H+ + heptadecanoyl-CoA + NADPH + O2 => pmet_MA-R02289  (cytosol)
   Genes: Scd1 or Scd2

5. (No1)
   0.00079365 prot_P13516 + pmet_MA-R02289 => 9-heptadecenoyl-CoA + 2 H2O + NADP+  (cytosol)
   Genes: Scd1

6. (No2)
   0.00079365 prot_P13011 + pmet_MA-R02289 => 9-heptadecenoyl-CoA + 2 H2O + NADP+  (cytosol)
   Genes: Scd2

Genes: Scd1, Scd2